One subsystem of MGYG000308428.gff (ParkinsonLab/ChickenGIT_modeling), a genome-scale metabolic model of an organism or community that the file does not name: 17 reactions and 2 genes.

- NAD + Ethanol <=> H+ + NADH + Acetaldehyde in the cytosol. Ethanol:NAD+ oxidoreductase (EC 1.1.1.1), encoded by MGYG000308428_51_13287_14435.
- NAD + Glycerol <=> H+ + NADH + D-Glyceraldehyde in the cytosol. Glycerol:NAD+ oxidoreductase (EC 1.1.1.1), encoded by MGYG000308428_51_13287_14435.
- NAD + Retinol <=> H+ + NADH + Retinal in the cytosol. Retinol:NAD+ oxidoreductase (EC 1.1.1.1), encoded by MGYG000308428_51_13287_14435.
- H+ + NADH + Propanal <=> NAD + Optal in the cytosol. Propane-1,3-diol:NAD+ 1-oxidoreductase (EC 1.1.1.202), encoded by MGYG000308428_51_13284_14435.
- NAD + 2-phenylethanol <=> H+ + NADH + alpha-Tolualdehyde in the cytosol. Phenylethylalcohol:NAD+ oxidoreductase (EC 1.1.1.1), encoded by MGYG000308428_51_13287_14435.
- NAD + Tyrosol <=> H+ + NADH + 4-Hydroxyphenylacetaldehyde in the cytosol. 4-Hydroxyphenylethanol:NAD+ oxidoreductase (EC 1.1.1.1), encoded by MGYG000308428_51_13287_14435.
- NAD + 5beta-Cholestane-3alpha,7alpha,26-triol <=> H+ + NADH + 3alpha,7alpha-Dihydroxy-5beta-cholestan-26-al in the cytosol. rxn03282 (EC 1.1.1.1), encoded by MGYG000308428_51_13287_14435.
- NAD + 3,4-Dihydroxyphenylethyleneglycol <=> H+ + NADH + 3,4-Dihydroxymandelaldehyde in the cytosol. 3,4-Dihydroxyphenylethyleneglycol:NAD+ oxidoreductase (EC 1.1.1.1), encoded by MGYG000308428_51_13287_14435.
- NAD + Isoamyl alcohol <=> H+ + NADH + 3-Methylbutanal in the cytosol. 3-Methylbutanol:NAD(P) oxidoreductase (EC 1.1.1.1), encoded by MGYG000308428_51_13287_14435.
- NAD + 1-Naphthalenemethanol <=> H+ + NADH + 1-Naphthaldehyde in the cytosol. 1-hydroxymethylnaphthalene:NAD+ oxidoreductase (EC 1.1.1.1), encoded by MGYG000308428_51_13287_14435.
- NAD + (2-Naphthyl)methanol <=> H+ + NADH + 2-Naphthaldehyde in the cytosol. (2-naphthyl)methanol:NAD+ oxidoreductase (EC 1.1.1.1), encoded by MGYG000308428_51_13287_14435.
- H+ + NADH + Chloral hydrate => H2O + NAD + Trichloroethanol in the cytosol. Trichloroethanol:NAD+ oxidoreductase (EC 1.1.1.1), encoded by MGYG000308428_51_13287_14435.
- H+ + NADH + Aldophosphamide <=> NAD + Alcophosphamide in the cytosol. alcophosphamide:NAD+ oxidoreductase (EC 1.1.1.1), encoded by MGYG000308428_51_13287_14435.
- NAD + 2-Phenyl-1,3-propanediol monocarbamate <=> H+ + NADH + 3-Carbamoyl-2-phenylpropionaldehyde in the cytosol. 2-phenyl-1,3-propanediol monocarbamate:NAD+ oxidoreductase (EC 1.1.1.1), encoded by MGYG000308428_51_13287_14435.
- NAD + 4-Hydroxy-5-phenyltetrahydro-1,3-oxazin-2-one <=> H+ + NADH + 5-Phenyl-1,3-oxazinane-2,4-dione in the cytosol. 4-hydroxy-5-phenyltetrahydro-1,3-oxazin-2-one:NAD+ oxidoreductase (EC 1.1.1.1), encoded by MGYG000308428_51_13287_14435.
- NAD + trans-3-Chloro-2-propene-1-ol <=> H+ + NADH + 3-Chloroallyl aldehyde in the cytosol. trans-3-Chloro-2-propene-1-ol:NAD+ oxidoreductase (EC 1.1.1.1), encoded by MGYG000308428_51_13287_14435.
- NAD + cis-3-Chloro-2-propene-1-ol <=> H+ + NADH + cis-3-Chloroallyl aldehyde in the cytosol. cis-3-Chloro-2-propene-1-ol:NAD+ oxidoreductase (EC 1.1.1.1), encoded by MGYG000308428_51_13287_14435.

Genes: MGYG000308428_51_13287_14435, MGYG000308428_51_13284_14435

Subsystem: L-valine degradation II